One subsystem of GCF_001611015.1 (allons42/eBiota), a genome-scale metabolic model of an organism or community that the file does not name: 3 reactions and 3 genes.
The model file names no subsystems; reactions are grouped by the subsystem or pathway that their identifiers have in BiGG, VMH, KEGG or MetaCyc, so a group may be only a fragment of its pathway.

- Coenzyme A + H2O => 2 H+ + Pantetheine 4'-phosphate + Adenosine 3',5'-bisphosphate in the cytosol. Acyl Carrier Protein Synthase (EC 3.6.1.-), encoded by WP_054934098.1.
- 2-C-methyl-D-erythritol 2,4-cyclodiphosphate + H+ + Ferredoxin (reduced form 4:2) => 1-hydroxy-2-methyl-2-(E)-butenyl 4-diphosphate + H2O + Ferredoxin (oxidized form 4:2) in the cytosol. 2C-methyl-D-erythritol 2,4 cyclodiphosphate dehydratase, encoded by WP_054934404.1.
- D-4'-Phosphopantothenate + CTP + L-Cysteine => N-((R)-4-Phosphopantothenoyl)-L-cysteine + CDP + H+ + Phosphate in the cytosol. Phosphopantothenate-cysteine ligase (EC 6.3.2.5), encoded by WP_054933922.1.

Genes: WP_054934098.1, WP_054934404.1, WP_054933922.1

Subsystem: Vitamins and Cofactor Biosynthesis